# Microbial metabolism in diverse environments - Paenibacillus polymyxa M1 (part 1 of 2)
KEGG pathway ppo01120
Organism: Paenibacillus polymyxa M1 (Prokaryotes > Bacteria > Bacilli > Paenibacillus)
The steps and any description are KEGG's general ones. This genome's genes are matched to them by orthology.
Class: Pathway map

## Pentose phosphate pathway (Pentose phosphate cycle) (module M00004, complete in this genome)
1) beta-D-Glucose 6-phosphate <=> D-Glucono-1,5-lactone 6-phosphate. beta-D-Glucose 6-phosphate + NADP+ <=> D-Glucono-1,5-lactone 6-phosphate + NADPH + H+ (R02736, EC 1.1.1.363, 1.1.1.49). Catalysed by glucose-6-phosphate 1-dehydrogenase: zwf1 (PPM_2036), zwf3 (PPM_4184). Alternatively: beta-D-Glucose 6-phosphate + NAD+ <=> D-Glucono-1,5-lactone 6-phosphate + NADH + H+ (R10907, EC 1.1.1.363). Catalysed by glucose-6-phosphate 1-dehydrogenase: zwf1, zwf3.
2) D-Glucono-1,5-lactone 6-phosphate <=> 6-Phospho-D-gluconate. D-Glucono-1,5-lactone 6-phosphate + H2O <=> 6-Phospho-D-gluconate (R02035, EC 3.1.1.31). Catalysed by 6-phosphogluconolactonase: ykgB1 (PPM_0467), ykgB3 (PPM_2041).
3) 6-Phospho-D-gluconate <=> D-Ribulose 5-phosphate. 6-Phospho-D-gluconate + NADP+ <=> D-Ribulose 5-phosphate + CO2 + NADPH + H+ (R01528, EC 1.1.1.44). Catalysed by 6-phosphogluconate dehydrogenase: gnd1 (PPM_2037), gnd3 (PPM_3176). Alternatively: 6-Phospho-D-gluconate + NAD+ <=> D-Ribulose 5-phosphate + CO2 + NADH + H+ (R10221, EC 1.1.1.343). Catalysed by 6-phosphogluconate dehydrogenase: gnd1, gnd3.
4) D-Ribulose 5-phosphate <=> D-Xylulose 5-phosphate (R01529, EC 5.1.3.1). Catalysed by ribulose-phosphate 3-epimerase: rpe (PPM_3124).
5) From the product of step 3: D-Ribulose 5-phosphate <=> D-Ribose 5-phosphate. D-Ribose 5-phosphate <=> D-Ribulose 5-phosphate (R01056, EC 5.3.1.6). Catalysed by ribose 5-phosphate isomerase A: rpiA (PPM_1809).
6) D-Ribose 5-phosphate + D-Xylulose 5-phosphate <=> Sedoheptulose 7-phosphate + D-Glyceraldehyde 3-phosphate. Sedoheptulose 7-phosphate + D-Glyceraldehyde 3-phosphate <=> D-Ribose 5-phosphate + D-Xylulose 5-phosphate (R01641, EC 2.2.1.1). Catalysed by transketolase: tktA (PPM_1240), M1_4571 (PPM_4160), M1_4572 (PPM_4161).
7) Sedoheptulose 7-phosphate + D-Glyceraldehyde 3-phosphate <=> D-Erythrose 4-phosphate + D-Fructose 6-phosphate (R08575, EC 2.2.1.2). Catalysed by transaldolase: talC (PPM_1802).
8) D-Erythrose 4-phosphate + D-Xylulose 5-phosphate <=> D-Fructose 6-phosphate + D-Glyceraldehyde 3-phosphate. D-Fructose 6-phosphate + D-Glyceraldehyde 3-phosphate <=> D-Erythrose 4-phosphate + D-Xylulose 5-phosphate (R01067, EC 2.2.1.1). Catalysed by transketolase: tktA, M1_4571, M1_4572.
9) D-Fructose 6-phosphate <=> alpha-D-Glucose 6-phosphate. alpha-D-Glucose 6-phosphate <=> D-Fructose 6-phosphate (R13199, EC 5.3.1.9). Catalysed by glucose-6-phosphate isomerase: pgi (PPM_1243).
10) alpha-D-Glucose 6-phosphate <=> beta-D-Glucose 6-phosphate (R02739, EC 5.3.1.9). Catalysed by glucose-6-phosphate isomerase: pgi.

## Galacturonate degradation, bacteria, galacturonate => pyruvate + glyceraldehyde-3P (module M00631, complete in this genome)
1) D-Galacturonate <=> D-Tagaturonate (R01983, EC 5.3.1.12). Catalysed by glucuronate isomerase: uxaC (PPM_2053).
2) D-Tagaturonate <=> D-Altronate. D-Altronate + NAD+ <=> D-Tagaturonate + NADH + H+ (R02555, EC 1.1.1.58). Catalysed by tagaturonate reductase: uxaB (PPM_2057).
3) D-Altronate <=> 2-Dehydro-3-deoxy-D-gluconate. D-Altronate <=> 2-Dehydro-3-deoxy-D-gluconate + H2O (R01540, EC 4.2.1.7). Catalysed by altronate hydrolase: uxaA (PPM_2058).
4) 2-Dehydro-3-deoxy-D-gluconate <=> 2-Dehydro-3-deoxy-6-phospho-D-gluconate. ATP + 2-Dehydro-3-deoxy-D-gluconate <=> ADP + 2-Dehydro-3-deoxy-6-phospho-D-gluconate (R01541, EC 2.7.1.45). Catalysed by 2-dehydro-3-deoxygluconokinase: kdgK (PPM_4787).
5) 2-Dehydro-3-deoxy-6-phospho-D-gluconate <=> Pyruvate + D-Glyceraldehyde 3-phosphate. 2-Dehydro-3-deoxy-6-phospho-D-gluconate <=> D-Glyceraldehyde 3-phosphate + Pyruvate (R05605, EC 4.1.2.14). Catalysed by 2-dehydro-3-deoxyphosphogluconate aldolase / (4S)-4-hydroxy-2-oxoglutarate aldolase: kdgA (PPM_4785).

## Formaldehyde assimilation, ribulose monophosphate pathway (module M00345, complete in this genome)
1) D-Ribulose 5-phosphate + Formaldehyde <=> D-arabino-Hex-3-ulose 6-phosphate (R05338, EC 4.1.2.43). Catalysed by 3-hexulose-6-phosphate synthase: hxlA (PPM_4826).
2) D-arabino-Hex-3-ulose 6-phosphate <=> D-Fructose 6-phosphate (R05339, EC 5.3.1.27). Catalysed by 6-phospho-3-hexuloisomerase: hxlB (PPM_4827).
3) D-Fructose 6-phosphate <=> D-Fructose 1,6-bisphosphate. ATP + D-Fructose 6-phosphate <=> ADP + D-Fructose 1,6-bisphosphate (R00756, EC 2.7.1.11). Catalysed by 6-phosphofructokinase 1: pfk (PPM_1703).
4) D-Fructose 1,6-bisphosphate <=> D-Glyceraldehyde 3-phosphate. D-Fructose 1,6-bisphosphate <=> Glycerone phosphate + D-Glyceraldehyde 3-phosphate (R01068, EC 4.1.2.13). Catalysed by fructose-bisphosphate aldolase, class II: fbaA (PPM_0133).

## Assimilatory nitrate reduction, nitrate => ammonia (module M00531, complete in this genome)
1) Nitrate <=> Nitrite. Nitrite + Acceptor + H2O <=> Nitrate + Reduced acceptor (R00798, EC 1.7.99.-). Catalysed by nitrate reductase / nitrite oxidoreductase, alpha subunit: narG (PPM_3624); nitrate reductase / nitrite oxidoreductase, beta subunit: narH (PPM_3623); assimilatory nitrate reductase catalytic subunit: nasC (PPM_3190); nitrate reductase gamma subunit: narI (PPM_3621).
2) Nitrite <=> Ammonia. Ammonia + 2 H2O + 6 Oxidized ferredoxin <=> Nitrite + 6 Reduced ferredoxin + 6 H+ (R00790, EC 1.7.7.1). Catalysed by ferredoxin-nitrite reductase: nirA (PPM_4515). Alternatively: Ammonia + 3 NAD+ + 2 H2O <=> Nitrite + 3 NADH + 3 H+ (R00787, EC 1.7.1.4). Catalysed by nitrite reductase [NAD(P)H] small subunit: nasE1 (PPM_0634), nasE3 (PPM_3186); nitrite reductase [NAD(P)H] large subunit: nasB (PPM_0633), nasD1 (PPM_3187), nasD3 (PPM_3191). Alternatively: Ammonia + 3 NADP+ + 2 H2O <=> Nitrite + 3 NADPH + 3 H+ (R00789, EC 1.7.1.4). Catalysed by nitrite reductase [NAD(P)H] small subunit: nasE1, nasE3; nitrite reductase [NAD(P)H] large subunit: nasB, nasD1, nasD3.

## Phosphate acetyltransferase-acetate kinase pathway, acetyl-CoA => acetate (module M00579, complete in this genome)
1) Acetyl-CoA <=> Acetyl phosphate. Acetyl-CoA + Orthophosphate <=> CoA + Acetyl phosphate (R00230, EC 2.3.1.8). Catalysed by putative phosphotransacetylase: 2242 (PPM_1969).
2) Acetyl phosphate <=> Acetate. ATP + Acetate <=> ADP + Acetyl phosphate (R00315, EC 2.7.2.1). Catalysed by acetate kinase: ackA (PPM_2891).

## CAM (Crassulacean acid metabolism), dark (module M00168, complete in this genome)
1) Phosphoenolpyruvate + CO2 <=> Oxaloacetate. Orthophosphate + Oxaloacetate <=> H2O + Phosphoenolpyruvate + CO2 (R00345, EC 4.1.1.31). Catalysed by phosphoenolpyruvate carboxylase: pepC (PPM_4413).
2) Oxaloacetate <=> (S)-Malate. (S)-Malate + NAD+ <=> Oxaloacetate + NADH + H+ (R00342, EC 1.1.1.37). Catalysed by malate dehydrogenase: mdh (PPM_1576).

## Reductive pentose phosphate cycle (Calvin cycle) (module M00165, partly present)
1) CO2 + D-Ribulose 1,5-bisphosphate <=> 3-Phospho-D-glycerate. Reaction R00024. No gene is listed for this step.
2) 3-Phospho-D-glycerate <=> 3-Phospho-D-glyceroyl phosphate. ATP + 3-Phospho-D-glycerate <=> ADP + 3-Phospho-D-glyceroyl phosphate (R01512, EC 2.7.2.3). Catalysed by phosphoglycerate kinase: pgk (PPM_0171).
3) 3-Phospho-D-glyceroyl phosphate <=> D-Glyceraldehyde 3-phosphate. D-Glyceraldehyde 3-phosphate + Orthophosphate + NAD+ <=> 3-Phospho-D-glyceroyl phosphate + NADH + H+ (R01061, EC 1.2.1.12). Catalysed by glyceraldehyde 3-phosphate dehydrogenase (phosphorylating): gap (PPM_0170).
4) D-Glyceraldehyde 3-phosphate <=> Glycerone phosphate (R01015, EC 5.3.1.1). Catalysed by triosephosphate isomerase (TIM): tpi (PPM_0172).
5) D-Glyceraldehyde 3-phosphate + Glycerone phosphate <=> D-Fructose 1,6-bisphosphate. Reaction R01068 (fbaA), as in step 4 of module M00345.
6) D-Fructose 1,6-bisphosphate <=> D-Fructose 6-phosphate. D-Fructose 1,6-bisphosphate + H2O <=> D-Fructose 6-phosphate + Orthophosphate (R00762, EC 3.1.3.11). Catalysed by fructose-1,6-bisphosphatase II: fbp (PPM_2179).
7) D-Fructose 6-phosphate + D-Glyceraldehyde 3-phosphate <=> D-Erythrose 4-phosphate + D-Xylulose 5-phosphate. Reaction R01067 (tktA, M1_4571, M1_4572), as in step 8 of module M00004.
8) D-Erythrose 4-phosphate + Glycerone phosphate <=> Sedoheptulose 1,7-bisphosphate. Sedoheptulose 1,7-bisphosphate <=> Glycerone phosphate + D-Erythrose 4-phosphate (R01829, EC 4.1.2.13). Catalysed by fructose-bisphosphate aldolase, class II: fbaA.
9) From the product of step 7: D-Erythrose 4-phosphate + D-Fructose 6-phosphate <=> Sedoheptulose 7-phosphate + D-Glyceraldehyde 3-phosphate. Reaction R08575 (talC), as in step 7 of module M00004.
10) From the product of step 8: Sedoheptulose 1,7-bisphosphate <=> Sedoheptulose 7-phosphate. Reaction R01845. No gene is listed for this step.
11) Sedoheptulose 7-phosphate + D-Glyceraldehyde 3-phosphate <=> D-Ribose 5-phosphate + D-Xylulose 5-phosphate. Reaction R01641 (tktA, M1_4571, M1_4572), as in step 6 of module M00004.
12) D-Ribose 5-phosphate <=> D-Ribulose 5-phosphate. Reaction R01056 (rpiA), as in step 5 of module M00004.
13) From the product of step 11: D-Xylulose 5-phosphate <=> D-Ribulose 5-phosphate. Reaction R01529 (rpe), as in step 4 of module M00004.
14) D-Ribulose 5-phosphate <=> D-Ribulose 1,5-bisphosphate. Reaction R01523. No gene is listed for this step.

## Reductive citrate cycle (Arnon-Buchanan cycle) (module M00173, partly present)
1) Acetyl-CoA <=> Pyruvate. 2 Reduced ferredoxin + Acetyl-CoA + CO2 + 2 H+ <=> 2 Oxidized ferredoxin + Pyruvate + CoA (R01196, EC 1.2.7.1). Catalysed by pyruvate ferredoxin oxidoreductase alpha subunit: porA (PPM_2985); pyruvate ferredoxin oxidoreductase gamma subunit: porG (PPM_2986).
2) Pyruvate <=> Phosphoenolpyruvate. Reaction R00199 or R00206. No gene is listed for this step.
3) Phosphoenolpyruvate <=> Oxaloacetate. Reaction R00345 (pepC), as in step 1 of module M00168.
4) Oxaloacetate <=> (S)-Malate. Reaction R00342 (mdh), as in step 2 of module M00168.
5) (S)-Malate <=> Fumarate. (S)-Malate <=> Fumarate + H2O (R01082, EC 4.2.1.2). Catalysed by fumarate hydratase, class II: fumC (PPM_2517).
6) Fumarate <=> Succinate. Quinone + Succinate <=> Hydroquinone + Fumarate (R02164, EC 1.3.5.1). Catalysed by succinate dehydrogenase flavoprotein subunit: sdhA3 (PPM_4071); succinate dehydrogenase iron-sulfur subunit: sdhB3 (PPM_4070); succinate dehydrogenase cytochrome b subunit: sdhC (PPM_4072).
7) Succinate <=> Succinyl-CoA. ATP + Succinate + CoA <=> ADP + Orthophosphate + Succinyl-CoA (R00405, EC 6.2.1.5). Catalysed by succinyl-CoA synthetase alpha subunit: sucD (PPM_1874); succinyl-CoA synthetase beta subunit: sucC (PPM_1873).
8) Succinyl-CoA <=> 2-Oxoglutarate. Reaction R01197. No gene is listed for this step.
9) 2-Oxoglutarate <=> Isocitrate. Isocitrate + NADP+ <=> 2-Oxoglutarate + CO2 + NADPH + H+ (R00267, EC 1.1.1.42). Catalysed by isocitrate dehydrogenase: citC (PPM_1575).
10) Isocitrate <=> cis-Aconitate. Isocitrate <=> cis-Aconitate + H2O (R01900, EC 4.2.1.3). Catalysed by aconitate hydratase: acnA (PPM_0744).
11) cis-Aconitate <=> Citrate. Citrate <=> cis-Aconitate + H2O (R01325, EC 4.2.1.3). Catalysed by aconitate hydratase: acnA.
12) Citrate <=> (3S)-Citryl-CoA. Reaction R01322. No gene is listed for this step.
13) (3S)-Citryl-CoA <=> Oxaloacetate + Acetyl-CoA. Reaction R00354. No gene is listed for this step.

## Methylcitrate cycle (module M00982, partly present)
1) Oxaloacetate + Propanoyl-CoA <=> 2-Methylcitrate. 2-Methylcitrate + CoA <=> Propanoyl-CoA + Oxaloacetate + H2O (R00931, EC 2.3.3.5). Catalysed by 2-methylcitrate synthase: citZ (PPM_1574).
2) 2-Methylcitrate <=> 2-Methyl-trans-aconitate. Reaction R11263. No gene is listed for this step.
3) 2-Methyl-trans-aconitate <=> (Z)-But-2-ene-1,2,3-tricarboxylate. Reaction R11264. No gene is listed for this step.
4) (Z)-But-2-ene-1,2,3-tricarboxylate <=> (2S,3R)-3-Hydroxybutane-1,2,3-tricarboxylate. (2S,3R)-3-Hydroxybutane-1,2,3-tricarboxylate <=> (Z)-But-2-ene-1,2,3-tricarboxylate + H2O (R04425, EC 4.2.1.99). Catalysed by aconitate hydratase A / 2-methylisocitrate dehydratase: acnA.
5) (2S,3R)-3-Hydroxybutane-1,2,3-tricarboxylate <=> Succinate. Reaction R00409. No gene is listed for this step.
6) Succinate <=> Fumarate. Reaction R02164 (sdhA3, sdhB3, sdhC), as in step 6 of module M00173.
7) Fumarate <=> (S)-Malate. Reaction R01082 (fumC), as in step 5 of module M00173.
8) (S)-Malate <=> Oxaloacetate. Reaction R00342 (mdh), as in step 2 of module M00168. Alternatively: (S)-Malate + Quinone <=> Oxaloacetate + Hydroquinone (R00361, EC 1.1.5.4). Catalysed by malate dehydrogenase (quinone): mqo1 (PPM_4998).

## Ectoine biosynthesis, aspartate => ectoine (module M00033, partly present)
1) L-Aspartate <=> 4-Phospho-L-aspartate. ATP + L-Aspartate <=> ADP + 4-Phospho-L-aspartate (R00480, EC 2.7.2.4). Catalysed by aspartate kinase: dapG (PPM_1945), lysC (PPM_3046).
2) 4-Phospho-L-aspartate <=> L-Aspartate 4-semialdehyde. L-Aspartate 4-semialdehyde + Orthophosphate + NADP+ <=> 4-Phospho-L-aspartate + NADPH + H+ (R02291, EC 1.2.1.11). Catalysed by aspartate-semialdehyde dehydrogenase: asd (PPM_1944).
3) L-Aspartate 4-semialdehyde <=> L-2,4-Diaminobutanoate. L-Glutamate + L-Aspartate 4-semialdehyde <=> 2-Oxoglutarate + L-2,4-Diaminobutanoate (R06977, EC 2.6.1.76). Catalysed by diaminobutyrate-2-oxoglutarate transaminase: ectB (PPM_2269).
4) L-2,4-Diaminobutanoate <=> N(gamma)-Acetyldiaminobutyrate. Reaction R06978. No gene is listed for this step.
5) N(gamma)-Acetyldiaminobutyrate <=> Ectoine. Reaction R06979. No gene is listed for this step.

## Assimilatory sulfate reduction, sulfate => H2S (module M00176, partly present)
1) Sulfate <=> Adenylyl sulfate. ATP + Sulfate <=> Diphosphate + Adenylyl sulfate (R00529, EC 2.7.7.4). Catalysed by sulfate adenylyltransferase: sat (PPM_4420).
2) Adenylyl sulfate <=> 3'-Phosphoadenylyl sulfate. ATP + Adenylyl sulfate <=> ADP + 3'-Phosphoadenylyl sulfate (R00509, EC 2.7.1.25). Catalysed by adenylylsulfate kinase: cysC (PPM_2501).
3) 3'-Phosphoadenylyl sulfate <=> Sulfite. Thioredoxin + 3'-Phosphoadenylyl sulfate <=> Thioredoxin disulfide + Sulfite + Adenosine 3',5'-bisphosphate (R02021, EC 1.8.4.8). Catalysed by phosphoadenosine phosphosulfate reductase: cysH (PPM_4421).
4) Sulfite <=> Hydrogen sulfide. Reaction R00858 or R00859. No gene is listed for this step.

## Further reactions
Acetyl-CoA <=> Malonyl-CoA. ATP + Acetyl-CoA + HCO3- <=> ADP + Orthophosphate + Malonyl-CoA (R00742, EC 6.4.1.2). Catalysed by acetyl-CoA carboxylase, biotin carboxylase subunit: accC (PPM_3036); acetyl-CoA carboxylase carboxyl transferase subunit alpha: accA (PPM_1563); acetyl-CoA carboxylase carboxyl transferase subunit beta: accD (PPM_1562); acetyl-CoA carboxylase biotin carboxyl carrier protein: accB (PPM_3037).
Propenoyl-CoA <=> Propanoyl-CoA. Propanoyl-CoA + NADP+ <=> Propenoyl-CoA + NADPH + H+ (R00919, EC 1.3.1.-). Catalysed by acrylyl-CoA reductase (NADPH): yhfP (PPM_4790).
Acetoacetyl-CoA <=> Acetyl-CoA. 2 Acetyl-CoA <=> CoA + Acetoacetyl-CoA (R00238, EC 2.3.1.9). Catalysed by acetyl-CoA C-acetyltransferase: atoB (PPM_1146).
Catechol <=> 2-Hydroxymuconate semialdehyde. Catechol + Oxygen <=> 2-Hydroxymuconate semialdehyde (R00816, EC 1.13.11.2). Catalysed by catechol 2,3-dioxygenase: yfiE (PPM_2510).
Acetaldehyde <=> Acetyl-CoA. Acetaldehyde + CoA + NAD+ <=> Acetyl-CoA + NADH + H+ (R00228, EC 1.2.1.10). Catalysed by acetaldehyde dehydrogenase / alcohol dehydrogenase: adhE (PPM_3064).
4-Methylcatechol <=> 2-Hydroxy-5-methyl-cis,cis-muconic semialdehyde. 4-Methylcatechol + Oxygen <=> 2-Hydroxy-5-methyl-cis,cis-muconic semialdehyde (R05295, EC 1.13.11.2). Catalysed by catechol 2,3-dioxygenase: yfiE.
Oxaloacetate + Acetyl-CoA <=> Citrate. Citrate + CoA <=> Acetyl-CoA + H2O + Oxaloacetate (R00351, EC 2.3.3.1, 2.3.3.5). Catalysed by citrate synthase: citZ.
Isocitrate <=> Oxalosuccinate. Isocitrate + NADP+ <=> Oxalosuccinate + NADPH + H+ (R01899, EC 1.1.1.42). Catalysed by isocitrate dehydrogenase: citC.
Oxalosuccinate <=> 2-Oxoglutarate. Oxalosuccinate <=> 2-Oxoglutarate + CO2 (R00268, EC 1.1.1.42). Catalysed by isocitrate dehydrogenase: citC.
2-Oxoglutarate <=> L-Glutamate. L-Glutamate + NADP+ + H2O <=> 2-Oxoglutarate + Ammonia + NADPH + H+ (R00248, EC 1.4.1.13, 1.4.1.4). Catalysed by glutamate dehydrogenase (NADP+): gdhA (PPM_3663); glutamate synthase (NADPH) large chain: gltA (PPM_1088); glutamate synthase (NADPH) small chain: gltB (PPM_2592).
Glycine <=> L-Serine. 5,10-Methylenetetrahydrofolate + Glycine + H2O <=> Tetrahydrofolate + L-Serine (R00945, EC 2.1.2.1). Catalysed by glycine hydroxymethyltransferase: glyA (PPM_4630).
D-Glycerate <=> 2-Phospho-D-glycerate. D-Glycerate + ATP <=> 2-Phospho-D-glycerate + ADP (R08572, EC 2.7.1.165). Catalysed by glycerate 2-kinase: glxK (PPM_4978).
2-Phospho-D-glycerate <=> Phosphoenolpyruvate. 2-Phospho-D-glycerate <=> Phosphoenolpyruvate + H2O (R00658, EC 4.2.1.11). Catalysed by enolase 1/2/3: eno (PPM_0174).
(3S)-3-Hydroxyadipyl-CoA <=> 3-Oxoadipyl-CoA. (3S)-3-Hydroxyadipyl-CoA + NAD+ <=> 3-Oxoadipyl-CoA + NADH + H+ (R06941, EC 1.1.1.157). Catalysed by 3-hydroxybutyryl-CoA dehydrogenase: hbd2 (PPM_2892).
Acetate <=> Acetyl-CoA. ATP + Acetate + CoA <=> AMP + Diphosphate + Acetyl-CoA (R00235, EC 6.2.1.1). Catalysed by acetyl-CoA synthetase: acsA1 (PPM_2282), acsA3 (PPM_3164).
CO2 <=> Formate. CO2 + Hydrogen <=> Formate (R12754, EC 1.17.98.5). Catalysed by formate dehydrogenase (hydrogenase) / hydrogen-dependent carbon dioxide reductase: fdhF (PPM_2863); iron hydrogenase HydA2: hydA (PPM_2865).
Formate + Tetrahydrofolate <=> 10-Formyltetrahydrofolate. Tetrahydrofolate + Formate + ATP <=> ADP + Orthophosphate + 10-Formyltetrahydrofolate (R00943, EC 6.3.4.3). Catalysed by formate--tetrahydrofolate ligase: fhs (PPM_1191).
10-Formyltetrahydrofolate <=> 5,10-Methenyltetrahydrofolate. 5,10-Methenyltetrahydrofolate + H2O <=> 10-Formyltetrahydrofolate + H+ (R01655, EC 3.5.4.9). Catalysed by methylenetetrahydrofolate dehydrogenase (NADP+) / methenyltetrahydrofolate cyclohydrolase: folD1 (PPM_0860), folD3 (PPM_3031).
5,10-Methenyltetrahydrofolate <=> 5,10-Methylenetetrahydrofolate. 5,10-Methylenetetrahydrofolate + NADP+ <=> 5,10-Methenyltetrahydrofolate + NADPH (R01220, EC 1.5.1.5). Catalysed by methylenetetrahydrofolate dehydrogenase (NADP+) / methenyltetrahydrofolate cyclohydrolase: folD1, folD3.
5,10-Methylenetetrahydrofolate <=> 5-Methyltetrahydrofolate. 5-Methyltetrahydrofolate + NAD+ <=> 5,10-Methylenetetrahydrofolate + NADH + H+ (R07168, EC 1.5.1.54). Catalysed by methionine synthase / methylenetetrahydrofolate reductase (NADH): yitJ (PPM_3138).
(2R)-3-Sulfolactate <=> 3-Sulfopyruvate. (2R)-3-Sulfolactate + NAD+ <=> 3-Sulfopyruvate + NADH + H+ (R07136, EC 1.1.1.37). Catalysed by malate dehydrogenase: mdh.
Ascorbate <=> L-Ascorbate 6-phosphate. Protein N(pi)-phospho-L-histidine + Ascorbate <=> Protein histidine + L-Ascorbate 6-phosphate (R07671, EC 2.7.1.194). Catalysed by ascorbate PTS system EIIC component: sgaT (PPM_3720).
L-Ribulose 5-phosphate <=> D-Xylulose 5-phosphate (R05850, EC 5.1.3.4). Catalysed by L-ribulose-5-phosphate 4-epimerase: araD3 (PPM_5002).
Nitrate <=> Nitrite. Nitrate + Hydroquinone <=> Nitrite + Quinone + H2O (R09497, EC 1.7.5.1). Catalysed by nitrate reductase / nitrite oxidoreductase, alpha subunit: narG; nitrate reductase / nitrite oxidoreductase, beta subunit: narH; nitrate reductase gamma subunit: narI.
Thiosulfate <=> Tetrathionate. 2 Thiosulfate + Decylubiquinone <=> Tetrathionate + Decylubiquinol (R07177, EC 1.8.5.2). Catalysed by thiosulfate dehydrogenase (quinone) large subunit: M1-1022 (PPM_0827).
Acetaldehyde <=> Acetate. Acetaldehyde + NAD+ + H2O <=> Acetate + NADH + H+ (R00710, EC 1.2.1.3). Catalysed by aldehyde dehydrogenase (NAD+): aldH (PPM_0074).
Pyruvate <=> Phosphoenolpyruvate. ATP + Pyruvate <=> ADP + Phosphoenolpyruvate (R00200, EC 2.7.1.40). Catalysed by pyruvate kinase: pykA1 (PPM_0316), pykA3 (PPM_1564).
Phosphonoacetaldehyde <=> Acetaldehyde. Phosphonoacetaldehyde + H2O <=> Acetaldehyde + Orthophosphate (R00747, EC 3.11.1.1). Catalysed by phosphonoacetaldehyde hydrolase: phnX (PPM_0474).
